Transport in Achromobacter xylosoxidans
Subsystem of Achromobacter xylosoxidans GCA_000508285.1 (cristalzucsd/Achromobacter_xylosoxidans), a genome-scale metabolic model of Achromobacter xylosoxidans. It holds 40 reactions and 3 genes.
The model file names no subsystems; reactions are grouped by the subsystem or pathway that their identifiers have in BiGG, VMH, KEGG or MetaCyc, so a group may be only a fragment of its pathway.

- Periplasmic protein disulfide isomerase I (reduced) [periplasm] + Ubiquinone-8 [cytoplasm] => Ubiquinol-8 [cytoplasm] + Periplasmic protein disulfide isomerase I (oxidized) [periplasm]. DsbA protein reoxidation reaction (aerobic), encoded by G_AHC46949__46__1 [AHC46949.1] and G_AHC44600__46__1 [AHC44600.1].
- Gamma-glutamyl-gamma aminobutyric acid [extracellular] <=> Gamma-glutamyl-gamma aminobutyric acid [periplasm]. gg4abut transport via diffusion, no gene assigned.
- Gamma-glutamyl-gamma aminobutyric acid [periplasm] <=> Gamma-glutamyl-gamma aminobutyric acid [cytoplasm]. gg4abut transport via diffusion, no gene assigned.
- N-Acetyl-L-glutamate [extracellular] <=> N-Acetyl-L-glutamate [periplasm]. acglu transport via diffusion, no gene assigned.
- N-Acetyl-L-glutamate [periplasm] <=> N-Acetyl-L-glutamate [cytoplasm]. acglu transport via diffusion, no gene assigned.
- 2 H+ [cytoplasm] + Ammonium [periplasm] + Ubiquinol-8 [cytoplasm] + O2 [periplasm] => H2O [periplasm] + 3 H+ [periplasm] + Ubiquinone-8 [cytoplasm] + Hydroxylamine [periplasm]. Ammonia monooxygenase, encoded by G_AHC50509__46__1 [AHC50509.1].
- Hydroxylamine [periplasm] => Hydroxylamine [cytoplasm]. Hydroxylamine transport via diffusion, no gene assigned.
- D-Glutamate [extracellular] <=> D-Glutamate [periplasm]. glu__D transport via diffusion, no gene assigned.
- D-Glutamate [periplasm] <=> D-Glutamate [cytoplasm]. glu__D transport via diffusion, no gene assigned.
- Hydroxylamine [extracellular] => Hydroxylamine [periplasm]. Hydroxylamine transport via diffusion, no gene assigned.
- ATP [cytoplasm] + H2O [cytoplasm] + Gly asp L [extracellular] => H+ [cytoplasm] + ADP [cytoplasm] + Phosphate [cytoplasm] + Gly asp L [periplasm]. Dipeptide transport via ABC system gly asp, no gene assigned.
- Gly asp L [periplasm] => Gly asp L [cytoplasm]. Dipeptide transport via diffusion, no gene assigned.
- ATP [cytoplasm] + H2O [cytoplasm] + Gly glu L [extracellular] => H+ [cytoplasm] + ADP [cytoplasm] + Phosphate [cytoplasm] + Gly glu L [periplasm]. Dipeptide transport via ABC system gly glu, no gene assigned.
- Gly glu L [periplasm] => Gly glu L [cytoplasm]. Dipeptide transport via diffusion, no gene assigned.
- ATP [cytoplasm] + H2O [cytoplasm] + L alanylglycine [extracellular] => H+ [cytoplasm] + ADP [cytoplasm] + Phosphate [cytoplasm] + L alanylglycine [periplasm]. Dipeptide transport via ABC system ala gly, no gene assigned.
- L alanylglycine [periplasm] => L alanylglycine [cytoplasm]. L_alagly transport via diffusion, no gene assigned.
- ATP [cytoplasm] + H2O [cytoplasm] + Gly pro L [extracellular] => H+ [cytoplasm] + ADP [cytoplasm] + Phosphate [cytoplasm] + Gly pro L [periplasm]. Dipeptide transport via ABC system gly pro L, no gene assigned.
- Gly pro L [periplasm] => Gly pro L [cytoplasm]. gly_pro__L transport via diffusion, no gene assigned.
- ATP [cytoplasm] + H2O [cytoplasm] + Ala L asp L [extracellular] => H+ [cytoplasm] + ADP [cytoplasm] + Phosphate [cytoplasm] + Ala L asp L [periplasm]. Dipeptide transport via ABC system ala asp, no gene assigned.
- Ala L asp L [periplasm] => Ala L asp L [cytoplasm]. ala_L_asp__L transport via diffusion, no gene assigned.
- ATP [cytoplasm] + H2O [cytoplasm] + Ala Gln [extracellular] => H+ [cytoplasm] + ADP [cytoplasm] + Phosphate [cytoplasm] + Ala Gln [periplasm]. Dipeptide transport via ABC system ala gln, no gene assigned.
- Ala Gln [periplasm] => Ala Gln [cytoplasm]. ala_L_gln__L transport via diffusion, no gene assigned.
- ATP [cytoplasm] + H2O [cytoplasm] + Ala L glu L [extracellular] => H+ [cytoplasm] + ADP [cytoplasm] + Phosphate [cytoplasm] + Ala L glu L [periplasm]. Dipeptide transport via ABC system ala glu, no gene assigned.
- Ala L glu L [periplasm] => Ala L glu L [cytoplasm]. ala_L_glu__L transport via diffusion, no gene assigned.
- ATP [cytoplasm] + H2O [cytoplasm] + Ala His [extracellular] => H+ [cytoplasm] + ADP [cytoplasm] + Phosphate [cytoplasm] + Ala His [periplasm]. Dipeptide transport via ABC system ala his, no gene assigned.
- Ala His [periplasm] => Ala His [cytoplasm]. ala_L_his__L transport via diffusion, no gene assigned.
- ATP [cytoplasm] + H2O [cytoplasm] + Ala Leu [extracellular] => H+ [cytoplasm] + ADP [cytoplasm] + Phosphate [cytoplasm] + Ala Leu [periplasm]. Dipeptide transport via ABC system ala leu, no gene assigned.
- Ala Leu [periplasm] => Ala Leu [cytoplasm]. ala_L_leu__L transport via diffusion, no gene assigned.
- ATP [cytoplasm] + H2O [cytoplasm] + Ala L Thr L [extracellular] => H+ [cytoplasm] + ADP [cytoplasm] + Phosphate [cytoplasm] + Ala L Thr L [periplasm]. Dipeptide transport via ABC system ala thr, no gene assigned.
- Ala L Thr L [periplasm] => Ala L Thr L [cytoplasm]. ala_L_Thr__L transport via diffusion, no gene assigned.
- ATP [cytoplasm] + H2O [cytoplasm] + Gly asn L [extracellular] => H+ [cytoplasm] + ADP [cytoplasm] + Phosphate [cytoplasm] + Gly asn L [periplasm]. Dipeptide transport via ABC system gly asn, no gene assigned.
- Gly asn L [periplasm] => Gly asn L [cytoplasm]. gly_asn__L transport via diffusion, no gene assigned.
- ATP [cytoplasm] + H2O [cytoplasm] + Gly Gln [extracellular] => H+ [cytoplasm] + ADP [cytoplasm] + Phosphate [cytoplasm] + Gly Gln [periplasm]. Dipeptide transport via ABC system gly gln, no gene assigned.
- Gly Gln [periplasm] => Gly Gln [cytoplasm]. gly_gln__L transport via diffusion, no gene assigned.
- ATP [cytoplasm] + H2O [cytoplasm] + Gly Met [extracellular] => H+ [cytoplasm] + ADP [cytoplasm] + Phosphate [cytoplasm] + Gly Met [periplasm]. Dipeptide transport via ABC system gly met, no gene assigned.
- Gly Met [periplasm] => Gly Met [cytoplasm]. gly_met__L transport via diffusion, no gene assigned.
- ATP [cytoplasm] + H2O [cytoplasm] + Met L ala L [extracellular] => H+ [cytoplasm] + ADP [cytoplasm] + Phosphate [cytoplasm] + Met L ala L [periplasm]. Dipeptide transport via ABC system met ala, no gene assigned.
- Met L ala L [periplasm] => Met L ala L [cytoplasm]. met_L_ala__L transport via diffusion, no gene assigned.
- 2 H+ [cytoplasm] + Ubiquinol-8 [cytoplasm] + 2 oxidized cytochrome c [periplasm] => 4 H+ [periplasm] + Ubiquinone-8 [cytoplasm] + 2 reduced cytochrome c [periplasm]. Cytochrome bc1 complex III, no gene assigned.
- 4 H+ [cytoplasm] + 0.5 O2 [cytoplasm] + 2 reduced cytochrome c [periplasm] => 2 H+ [periplasm] + H2O [cytoplasm] + 2 oxidized cytochrome c [periplasm]. Cytochrome c oxidase terminal oxidase, no gene assigned.